One subsystem of SRR9206100.asm1 (Gibbons-Lab/2021_microbiome_course_data), a genome-scale metabolic model of an organism or community that the file does not name: 5 reactions and 8 genes.
The model file names no subsystems; reactions are grouped by the subsystem or pathway that their identifiers have in BiGG, VMH, KEGG or MetaCyc, so a group may be only a fragment of its pathway.

reaction | equation | compartment | EC | gene rule | PMID
Hydroxyacylglutathione hydrolase | H2O + (R)-S-Lactoylglutathione -> Reduced glutathione + H+ + D-Lactate | cytosol | 3.1.2.6 | k141_57_70 | -
Methylglyoxal synthase | Dihydroxyacetone phosphate -> Methylglyoxal + Phosphate | cytosol | 4.2.3.3 | k141_66_45 (can also be spontaneous) | -
Aldose reductase (methylglyoxal) | H+ + Methylglyoxal + NADPH -> Acetol cytosol + NADP+ | cytosol | 1.1.1.- | k141_123_5 or k141_31_40 or k141_38_3 or k141_56_10 or k141_57_69 | -
D-Lactaldehyde:NAD+ 1-oxidoreductase | H+ + Methylglyoxal + NADH -> D-Lactaldehyde + NAD+ | cytosol | 1.1.1.78, 1.1.1.79 | k141_123_5 or k141_31_40 | -
Lacaldehyde reductase (R-propane-1,2-diol forming) | H+ + D-Lactaldehyde + NADH <-> (R)-Propane-1,2-diol + NAD+ | cytosol | 1.1.1.77 | k141_123_5 or k141_141_126 or k141_31_40 | -

Subsystem: Methylglyoxal Metabolism